One subsystem of NT5009 (franciscozorrilla/melanie_screen_GEMs), a genome-scale metabolic model of an organism or community that the file does not name: 34 reactions and 26 genes.
The model file names no subsystems; reactions are grouped by the subsystem or pathway that their identifiers have in BiGG, VMH, KEGG or MetaCyc, so a group may be only a fragment of its pathway.

1. Calcium / sodium antiporter (1:1)
   Calcium [cytosol] + Sodium [periplasm] ⇌ Sodium [cytosol] + Calcium [periplasm]
   Genes: CP001107_1_2120 or CP001107_1_2848

2. Chloride transport out via proton antiport (2:1) (periplasm)
   H+ [cytosol] + 2 Chloride [periplasm] → 2 Chloride [cytosol] + H+ [periplasm]
   Genes: CP001107_1_1620

3. Cuprous Oxidase (Cu+1), EC 1.16.3
   4 Cu+ + 4 H+ + O2 → 4 Cu2+ + 2 H2O  (periplasm)

4. Copper transport in via permease (no H+)
   Cu2+ [periplasm] → Cu2+ [cytosol]
   Genes: CP001107_1_2576

5. FMNH2-dependent monooxygenase (methanesulfonate), EC 1.14.14.5
   Reduced FMN + Methanesulfonate + O2 → Formaldehyde + FMN + H+ + H2O + Sulfite  (cytosol)

6. Mercury (Hg+2) transport out via proton antiport (periplasm)
   Hg2+ [cytosol] + H+ [periplasm] → H+ [cytosol] + Hg2+ [periplasm]
   Genes: CP001107_1_2768

7. Potassium transport in via proton symport (periplasm)
   H+ [periplasm] + Potassium [periplasm] → H+ [cytosol] + Potassium [cytosol]
   Genes: CP001107_1_2479

8. Molybdate transport via ABC system (periplasm), EC 3.6.3.29
   ATP [cytosol] + H2O [cytosol] + Molybdate [periplasm] → ADP [cytosol] + H+ [cytosol] + Molybdate [cytosol] + Phosphate [cytosol]
   Genes: CP001107_1_2190 or CP001107_1_2802 or (CP001107_1_1281 and CP001107_1_2190) or (CP001107_1_2190 and CP001107_1_2191) or (CP001107_1_2190 and CP001107_1_2648) or (CP001107_1_2190 and CP001107_1_2753) or (CP001107_1_1281 and CP001107_1_2190 and CP001107_1_2191) or (CP001107_1_2190 and CP001107_1_2191 and CP001107_1_2753) or (CP001107_1_2188 and CP001107_1_2189 and CP001107_1_2190 and CP001107_1_2191)

9. Nitrious oxide transport (diffusion)
   Nitrous oxide [periplasm] ⇌ Nitrous oxide [cytosol]
   Genes: none (spontaneous)

10. Ammonia reversible transport (periplasm)
   Ammonium [periplasm] ⇌ Ammonium [cytosol]
   Genes: none (spontaneous)

11. O2 transport via diffusion (periplasm)
   O2 [periplasm] ⇌ O2 [cytosol]
   Genes: none (spontaneous)

12. Phosphate transport via ABC system (uptake, periplasm), EC 3.6.3.27
   ATP [cytosol] + H2O [cytosol] + Phosphate [periplasm] → ADP [cytosol] + H+ [cytosol] + 2 Phosphate [cytosol]
   Genes: CP001107_1_2615

13. Salmochelin S4 Fe III transport via ABC system periplasm
   ATP [cytosol] + H2O [cytosol] + Salmochelin-S4-Fe-III [periplasm] → ADP [cytosol] + H+ [cytosol] + Phosphate [cytosol] + Salmochelin-S4-Fe-III [cytosol]
   Genes: CP001107_1_1948

14. Salmochelin S4 Fe III reduction Fe III unloading
   Flavin adenine dinucleotide reduced + 2 Salmochelin-S4-Fe-III → Flavin adenine dinucleotide oxidized + 2 Fe2+ + 2 H+ + 2 Salmochelin-S4  (cytosol)

15. Iron (Fe+2) transport out via proton antiport (periplasm)
   Fe2+ [cytosol] + H+ [periplasm] → H+ [cytosol] + Fe2+ [periplasm]
   Genes: CP001107_1_2768

16. Iron (II) transport via ABC system (periplasm)
   ATP [cytosol] + H2O [cytosol] + Fe2+ [periplasm] → ADP [cytosol] + Fe2+ [cytosol] + H+ [cytosol] + Phosphate [cytosol]
   Genes: CP001107_1_1480 or CP001107_1_2142

17. Iron (+2) transport in via permease (no H+)
   Fe2+ [periplasm] → Fe2+ [cytosol]
   Genes: CP001107_1_2576

18. Salmochelin S4 transport secretion periplasm
   H+ [periplasm] + Salmochelin-S4 [periplasm] → H+ [cytosol] + Salmochelin-S4 [extracellular space]

19. Sulfate transport via ABC system (periplasm), EC 3.6.3.25
   ATP [cytosol] + H2O [cytosol] + Sulfate [periplasm] → ADP [cytosol] + H+ [cytosol] + Phosphate [cytosol] + Sulfate [cytosol]
   Genes: CP001107_1_2188 or CP001107_1_2190 or (CP001107_1_1281 and CP001107_1_2190) or (CP001107_1_2190 and CP001107_1_2191) or (CP001107_1_2190 and CP001107_1_2648) or (CP001107_1_2190 and CP001107_1_2753) or (CP001107_1_1281 and CP001107_1_2190 and CP001107_1_2191) or (CP001107_1_2190 and CP001107_1_2191 and CP001107_1_2753) or (CP001107_1_2188 and CP001107_1_2189 and CP001107_1_2190 and CP001107_1_2191)

20. Thiosulfate transport via ABC system (periplasm), EC 3.6.3.25
   ATP [cytosol] + H2O [cytosol] + Thiosulfate [periplasm] → ADP [cytosol] + H+ [cytosol] + Phosphate [cytosol] + Thiosulfate [cytosol]
   Genes: CP001107_1_2190 or (CP001107_1_1281 and CP001107_1_2190) or (CP001107_1_2190 and CP001107_1_2191) or (CP001107_1_2190 and CP001107_1_2648) or (CP001107_1_2190 and CP001107_1_2753) or (CP001107_1_1281 and CP001107_1_2190 and CP001107_1_2191) or (CP001107_1_2190 and CP001107_1_2191 and CP001107_1_2753) or (CP001107_1_2188 and CP001107_1_2189 and CP001107_1_2190 and CP001107_1_2191)

21. Cadmium (Cd+2) transport out via proton antiport (periplasm)
   Cadmium [cytosol] + H+ [periplasm] → H+ [cytosol] + Cadmium [periplasm]
   Genes: CP001107_1_2768

22. Cadmium (+2) transport in via permease (no H+)
   Cadmium [periplasm] → Cadmium [cytosol]
   Genes: CP001107_1_2576

23. Cobalt II transport via ABC system periplasm I
   ATP [cytosol] + H2O [cytosol] + Co2+ [periplasm] → ADP [cytosol] + Co2+ [cytosol] + H+ [cytosol] + Phosphate [cytosol]
   Genes: CP001107_1_2659

24. Cobalt (Co+2) transport out via proton antiport (periplasm)
   Co2+ [cytosol] + H+ [periplasm] → H+ [cytosol] + Co2+ [periplasm]
   Genes: CP001107_1_2768

25. Cobalt transport in via permease (no H+)
   Co2+ [periplasm] → Co2+ [cytosol]
   Genes: CP001107_1_2576

26. Manganese (Mn+2) transport out via proton antiport (periplasm)
   Mn2+ [cytosol] + H+ [periplasm] → H+ [cytosol] + Mn2+ [periplasm]
   Genes: CP001107_1_2768

27. Manganese transport in via permease (no H+)
   Mn2+ [periplasm] → Mn2+ [cytosol]
   Genes: CP001107_1_2576

28. Manganese Mn2 transport via ABC system periplasm, EC 3.6.3.35
   ATP [cytosol] + H2O [cytosol] + Mn2+ [periplasm] → ADP [cytosol] + H+ [cytosol] + Mn2+ [cytosol] + Phosphate [cytosol]
   Genes: CP001107_1_2468 or (CP001107_1_1505 and CP001107_1_853 and CP001107_1_855)

29. Nickle (Ni+2) transport out via proton antiport (periplasm)
   Nickel [cytosol] + H+ [periplasm] → H+ [cytosol] + Nickel [periplasm]
   Genes: CP001107_1_2768

30. Nickel transport via ABC system (uptake, periplasm), EC 3.6.3.24
   ATP [cytosol] + H2O [cytosol] + Nickel [periplasm] → ADP [cytosol] + H+ [cytosol] + Nickel [cytosol] + Phosphate [cytosol]
   Genes: CP001107_1_2485

31. Zinc (Zn+2) ABC transporter, efflux (periplasm), EC 3.6.3.5
   ATP [cytosol] + H2O [cytosol] + Zinc [cytosol] → ADP [cytosol] + H+ [cytosol] + Phosphate [cytosol] + Zinc [periplasm]
   Genes: CP001107_1_2631

32. Zinc transport in via permease (no H+)
   Zinc [periplasm] → Zinc [cytosol]
   Genes: CP001107_1_2576

33. Zinc (Zn+2) transport out via proton antiport (periplasm)
   Zinc [cytosol] + H+ [periplasm] → H+ [cytosol] + Zinc [periplasm]
   Genes: CP001107_1_2768

34. Zinc (Zn+2) transport via ABC system (periplasm), EC 3.6.3.5
   ATP [cytosol] + H2O [cytosol] + Zinc [periplasm] → ADP [cytosol] + H+ [cytosol] + Phosphate [cytosol] + Zinc [cytosol]
   Genes: CP001107_1_1281 or CP001107_1_854 or (CP001107_1_1505 and CP001107_1_853 and CP001107_1_855)

Genes: CP001107_1_2120, CP001107_1_2848, CP001107_1_2768, CP001107_1_2576, CP001107_1_1620, CP001107_1_2659, CP001107_1_1480, CP001107_1_2142, CP001107_1_2479, CP001107_1_2468, CP001107_1_1505, CP001107_1_853, CP001107_1_855, CP001107_1_2190, CP001107_1_2802, CP001107_1_1281, CP001107_1_2191, CP001107_1_2648, CP001107_1_2753, CP001107_1_2188, CP001107_1_2189, CP001107_1_2485, CP001107_1_2615, CP001107_1_1948, CP001107_1_2631, CP001107_1_854

Subsystem: Inorganic Ion Transport and Metabolism